AGORA2 Staphylococcus epidermidis NIHLM087: ROS detoxification
Organism: Staphylococcus epidermidis NIHLM087
3 reactions and 9 genes.

1. Superoxide Dismutase (SPODM), EC 1.15.1.1
   2 proton + 2 superoxide -> Hydrogen peroxide + O2  (cytosol)
   Genes: HMPREF9993_RS04490 or HMPREF9993_RS04490

2. hydrogen peroxide reductase (thioredoxin) (THIORDXi), EC 1.11.1.7
   Hydrogen peroxide + Reduced thioredoxin -> 2 Water + Oxidized thioredoxin  (cytosol)
   Genes: WP_002494114.1 or HMPREF9993_RS05300 or HMPREF9993_RS01135 or HMPREF9993_RS02375 or HMPREF9993_RS09750 or HMPREF9993_RS01155

3. Hydrogen-Peroxide:Hydrogen-Peroxide Oxidoreductase Ec:1.11.1.6 (r0010)
   2 Hydrogen peroxide -> 2 Water + O2  (cytosol)
   Genes: (HMPREF9993_RS03430 or WP_002493663.1) or (HMPREF9993_RS03430 or WP_002493663.1)